Fatty acid biosynthesis in Pseudomonas aeruginosa PAO1
Subsystem of pair3_60-190REF (csiro/PLUM), a genome-scale metabolic model of Pseudomonas aeruginosa PAO1. It holds 8 reactions.
The model file names no subsystems; reactions are grouped by the subsystem or pathway that their identifiers have in BiGG, VMH, KEGG or MetaCyc, so a group may be only a fragment of its pathway.

reaction | equation | compartment | EC | gene rule | PMID
Phospholipase A2 (18:0/16:1(9Z)) (phosphatidylethanolamine) | Phosphatidylethanolamine(18:0/16:1(9Z)) + H2O => 1-Acyl-sn-glycero-3-phosphoethanolamine (n-C18:0) + Hexadecenoate (n-C16:1) + H+ | cytosol | - | - | -
Phospholipase A2 (16:0/18:3(9Z,12Z,15Z)) (phosphatidylcholine) | H2O + Phosphatidylcholine(16:0/18:3(9Z,12Z,15Z)) => 1-16:0-2-lysophosphatidylcholine + Alpha-Linolenic acid, C18:3, n-3 + H+ | cytosol | - | - | -
Phospholipase D (18:1(9Z)/20:5(5Z,8Z,11Z,14Z,17Z)) (phosphatidylcholine) | Phosphatidylcholine(18:1(9Z)/20:5(5Z,8Z,11Z,14Z,17Z)) + H2O => Choline C5H14NO + 1-9-octadecenoyl-2-5,8,11,14,17-eicosapentaenoyl-sn-glycerol-3-phosphate + H+ | cytosol | - | - | -
Phospholipase A2 (16:0/16:1(9Z)) (phosphatidylcholine) | Phosphatidylcholine(16:0/16:1(9Z)) + H2O => 1-16:0-2-lysophosphatidylcholine + H+ + Hexadecenoate (n-C16:1) | cytosol | - | - | -
H3T2E | (3R)-3-hydroxyoctanoyl-[acp] => Trans oct-2-enoyl-[acp] + H2O | cytosol | - | - | -
Fatty acid  CoA ligase  octadecynoate | Octadecadienoate n C182 C18H31O2 + ATP + CoA => Octadecynoyl CoA n C182CoA C39H62N7O17P3S + AMP + Diphosphate | cytosol | - | - | -
Phospholipase A2 (14:0/18:3(9Z,12Z,15Z)) (phosphatidylcholine) | Phosphatidylcholine(14:0/18:3(9Z,12Z,15Z)) + H2O => 1-14:0-2-lysophosphatidylcholine + H+ + Alpha-Linolenic acid, C18:3, n-3 | cytosol | - | - | -
Phospholipase D (18:1(9Z)/18:3(6Z,9Z,12Z)) (phosphatidylcholine) | H2O + Phosphatidylcholine(18:1(9Z)/18:3(6Z,9Z,12Z)) => 1-9-octadecenoyl-2-6,9,12-octadecatrienoyl-sn-glycerol-3-phosphate + Choline C5H14NO + H+ | cytosol | - | - | -